One subsystem of 714.700 (emmamglass/ProbioticsAndWomensHealth), a genome-scale metabolic model of Aggregatibacter actinomycetemcomitans: 12 reactions and 17 genes.
The model file names no subsystems; reactions are grouped by the subsystem or pathway that their identifiers have in BiGG, VMH, KEGG or MetaCyc, so a group may be only a fragment of its pathway.
The model names genes by KEGG entries, such as aat:D11S_0357. These are probably homologs, not this organism's own genes.

reaction | equation | compartment | EC | gene rule | PMID
Fructose-Bisphosphate Aldolase, Putative | Glyceraldehyde3-phosphate + Glycerone-phosphate ⇌ D-fructose-1,6-bisphosphate | cytosol | 4.1.2.13 | aat:D11S_0357 or dov:DSCO28_33870 | -
Phosphofructokinase | D-fructose-6-phosphate + ATP ⇌ ADP + H+ + D-fructose-1,6-bisphosphate | cytosol | 2.7.1.11 | aao:ANH9381_0141 | -
Fructose-1,6-Bisphosphatase, Putative / D-Fructose-1,6-Bisphosphate 1-Phosphohydrolase, Putative / Fbpase, Putative | H2O + D-fructose-1,6-bisphosphate ⇌ Phosphate + D-fructose-6-phosphate | cytosol | 3.1.3.11 | aat:D11S_1911 or aao:ANH9381_0634 | -
(2S)-Lactyl-2-Diphospho-5'-Guanosine:7,8-Didemethyl-8-Hydroxy-5-Deazariboflavin Lactylphosphotransferase | 7,8-didemethyl-8-hydroxy-5-deazariboflavin + lactyl-(2)-diphospho-(5')-guanosine → 10-[(2S,3S,4R)-5-{[(1S)-1-carboxylatoethyl phosphonato]oxy}-2,3,4-trihydroxypentyl]-8-hydroxy- 2,4-dioxo-2H,3H,4H,10H-pyrimido[4,5-b]quinolin-3-ide + H+ + GMP | cytosol | 2.7.8.28 | metz:METMT2_1044 | -
5,10-methylenetetrahydromethanopterin:glycine hydroxymethyltransferase | H4MPT + L-Serine ⇌ 5,10-Methylenetetrahydromethanopterin + H2O + Glycine | cytosol | 2.1.2.-, 2.1.2.1 | rgl:CS053_14505 or aah:CF65_02810 | -
carbon-monoxide,water:ferredoxin oxidoreductase | CO2 + 3 H+ + Reducedferredoxin ⇌ CO + H2O + Oxidizedferredoxin | cytosol | 1.2.7.4 | tfr:BR63_06570 or tjr:TherJR_2960 | -
rxn07849 | Formylmethanofuran + H2O ⇌ Methanofuran + Formate | cytosol | 1.2.99.5 | afg:AFULGI_00004370 | -
Formate dehydrogenase (NADP+) | NADP + Formate → NADPH + CO2 | cytosol | 1.17.1.10, 1.2.1.43 | chy:CHY_0733 or dal:Dalk_2596 | -
S-FORMYLGLUTATHIONE-HYDROLASE-RXN | S-Formylglutathione + H2O ⇌ GSH + Formate + H+ | cytosol | 3.1.2.12 | aao:ANH9381_0907 | -
L-glutamate:coenzyme gamma-F420-2 (ADP-forming) | Coenzyme F420 + ATP + L-Glutamate → 5-O-({[(2S)-1-{[(1S)-1-carboxylato-4-{[(1S)-1-carboxylato-4-{[(1S)-1,3-dicarboxylatopropyl]amino}-4-oxobutyl]amino}-4-oxobutyl]amino}-1-oxopropan-2-yl]oxy}phosphinato)-1-deoxy-1-(8-hydroxy-2,4-dioxo-2H-pyrimido[4,5-b]quinolin-3-id-10(4H)-yl)-D-ribitol + ADP + Phosphate + H+ | cytosol | 6.3.2.32 | proc:Ptc2401_00937 | -
RXN-2962 | S-(Hydroxymethyl)glutathione + NAD ⇌ NADH + H+ + S-Formylglutathione | cytosol | 1.-.-.-, 1.1.1.284 | aao:ANH9381_0908 | -
Hydrogen:Coenzyme F420 Oxidoreductase | H+ + Coenzyme F420 + H2 ⇌ Reduced coenzyme F420 | cytosol | 1.12.98.1 | mvu:Metvu_1283 | -

Genes: aat:D11S_0357, dov:DSCO28_33870, metz:METMT2_1044, aao:ANH9381_0141, rgl:CS053_14505, aah:CF65_02810, tfr:BR63_06570, tjr:TherJR_2960, chy:CHY_0733, dal:Dalk_2596, aao:ANH9381_0907, aat:D11S_1911, aao:ANH9381_0634, afg:AFULGI_00004370, proc:Ptc2401_00937, aao:ANH9381_0908, mvu:Metvu_1283

Subsystem: Methane metabolism